Model Exported from COBRA Toolbox (emilpaulitz/PCM): Phenylalanine, tyrosine and tryptophan biosynthesis
Organism: an organism or community that the file does not name
15 reactions and 33 genes.

reaction | equation | compartment | EC | gene rule | PMID
chorismate pyruvate-lyase (amino-accepting; anthranilate-forming) | Ammonia + Chorismate <=> H2O, water + Pyruvate + H+, proton + Anthranilate | chloroplast | 4.1.3.27 | LOC110872707 or LOC110872909 or LOC110873291 or LOC110894629 or LOC110894970 | -
prephenate hydro-lyase (decarboxylating; phenylpyruvate-forming) | H+, proton + Prephenate <=> H2O, water + CO2, carbon dioxide + Phenylpyruvate | chloroplast | 4.2.1.91, 4.2.1.51 | LOC110868551 or LOC110904216 or LOC110913020 or lcl_NC_035439.2_prot_XP_021973436.1_2600 or lcl_NC_035446.2_prot_XP_022005735.1_3175 | -
L-Phenylalanine:2-oxoglutarate aminotransferase | alpha-Ketoglutarate, 2-Oxoglutarate + Phenylalanine <=> Glutamate + Phenylpyruvate | chloroplast | 2.6.1.1, 2.6.1.9 | LOC110898604 or LOC110911986 or LOC110923256 or lcl_NC_035434.2_prot_XP_022023098.1_2455 or lcl_NC_035445.2_prot_XP_022001100.1_2074 or lcl_NC_035445.2_prot_XP_022001101.1_2075 | -
(1S,2R)-1-C-(indol-3-yl)glycerol 3-phosphate D-glyceraldehyde-3-phosphate-lyase | Indoleglycerol phosphate <=> 2 H+, proton + Glyceraldehyde 3-phosphate + Indole | chloroplast | 4.2.1.20, 4.1.2.8 | (At3g54640 and lcl_NC_035435.2_prot_XP_022028632.1_2889) or (At3g54640 and lcl_NC_035435.2_prot_XP_022028632.1_2889) | -
N-(5-Phospho-beta-D-ribosyl)anthranilate ketol-isomerase | 3 H+, proton + N-(5-Phospho-D-ribosyl)anthranilate => 1-(2-Carboxyphenylamino)-1-deoxy-D-ribulose 5-phosphate | chloroplast | 5.3.1.24 | LOC110872730 | -
1-(2-Carboxyphenylamino)-1-deoxy-D-ribulose-5-phosphate carboxy-lyase(cyclizing) | 1-(2-Carboxyphenylamino)-1-deoxy-D-ribulose 5-phosphate => H2O, water + CO2, carbon dioxide + Indoleglycerol phosphate | chloroplast | 4.1.1.48 | LOC110889709 | -
L-serine hydro-lyase [adding 1-C-(indol-3-yl)glycerol 3-phosphate; L-tryptophan and glyceraldehyde-3-phosphate-forming] | Serine + Indoleglycerol phosphate => H2O, water + L-Tryptophan + 2 H+, proton + Glyceraldehyde 3-phosphate | chloroplast | 4.2.1.20 | (At3g54640 and lcl_NC_035435.2_prot_XP_022028632.1_2889) or (At3g54640 and lcl_NC_035435.2_prot_XP_022028632.1_2889) | -
AGN dehydratase | H+, proton + Arogenate => H2O, water + CO2, carbon dioxide + Phenylalanine | chloroplast | 4.2.1.91 | LOC110868551 or LOC110904216 or LOC110913020 or lcl_NC_035439.2_prot_XP_021973436.1_2600 or lcl_NC_035446.2_prot_XP_022005735.1_3175 | -
prephenate:NADP+ oxidoreductase(decarboxylating) | NADP+ + H+, proton + Prephenate => NADPH + CO2, carbon dioxide + 3-(4-Hydroxyphenyl)pyruvate | chloroplast | 1.3.1.13 | - | -
L-arogenate hydro-lyase (decarboxylating; L-phenylalanine-forming) | H+, proton + Arogenate => H2O, water + CO2, carbon dioxide + Phenylalanine | chloroplast | 4.2.1.51, 4.2.1.91 | LOC110868551 or LOC110904216 or LOC110913020 | -
L-serine hydro-lyase (adding indole; L-tryptophan-forming) | Serine + Indole => H2O, water + L-Tryptophan | chloroplast | 4.2.1.20 | (At3g54640 and lcl_NC_035435.2_prot_XP_022028632.1_2889) or (At3g54640 and lcl_NC_035435.2_prot_XP_022028632.1_2889) | -
N-(5-Phospho-D-ribosyl)anthranilate:pyrophosphate phosphoribosyl-transferase | Diphosphate, Pyrophosphate + N-(5-Phospho-D-ribosyl)anthranilate <=> Anthranilate + 5-Phosphoribosyl 1-pyrophosphate | chloroplast | 2.4.2.18 | LOC110878045 or LOC110878315 | -
Chorismate pyruvate-lyase (amino-accepting) | Glutamine + Chorismate => Pyruvate + Glutamate + H+, proton + Anthranilate | chloroplast | 4.1.3.27 | (At1g24807 and At2g29690 and At3g55870 and (lcl_NC_035440.2_prot_XP_021977506.1_1913 or lcl_NC_035440.2_prot_XP_021977507.1_1914)) or ((lcl_NC_035440.2_prot_XP_021977506.1_1913 or lcl_NC_035440.2_prot_XP_021977507.1_1914) and At2g29690 and At3g55870 and (lcl_NC_035440.2_prot_XP_021977506.1_1913 or lcl_NC_035440.2_prot_XP_021977507.1_1914)) or (At1g25220 and At2g29690 and At3g55870 and (lcl_NC_035440.2_prot_XP_021977506.1_1913 or lcl_NC_035440.2_prot_XP_021977507.1_1914)) or (At1g24807 and At2g29690 and At5g05730 and (lcl_NC_035440.2_prot_XP_021977506.1_1913 or lcl_NC_035440.2_prot_XP_021977507.1_1914)) or ((lcl_NC_035440.2_prot_XP_021977506.1_1913 or lcl_NC_035440.2_prot_XP_021977507.1_1914) and At2g29690 and At5g05730 and (lcl_NC_035440.2_prot_XP_021977506.1_1913 or lcl_NC_035440.2_prot_XP_021977507.1_1914)) or (At1g25220 and At2g29690 and At5g05730 and (lcl_NC_035440.2_prot_XP_021977506.1_1913 or lcl_NC_035440.2_prot_XP_021977507.1_1914)) | -
Chorismate pyruvatemutase | Chorismate <=> Prephenate | chloroplast | 5.4.99.5 | LOC110868707 or LOC110903898 or LOC110912348 | -
L-arogenate:2-oxoglutarate aminotransferase | Oxaloacetate + Arogenate <=> Aspartate + Prephenate | chloroplast | 2.6.1.57, 2.6.1.78 | LOC110878774 | -